Tyrosine metabolism in Shewanella halifaxensis (strain HAW-EB4)
Subsystem of Path2Models BMID000000140779, a genome-scale metabolic model of Shewanella halifaxensis (strain HAW-EB4). It holds 13 reactions and 23 genes.
The model assigns no subsystems; reactions are grouped by the KEGG pathway of their KEGG reaction, so a group may be only a fragment of its pathway. Arrows are two-way because the pipeline did not curate directions.

- 2 H(+) + succinate(2-) + NADPH <=> 4-oxobutanoate + H2O + NADP(+) in the intracellular. Succinate-semialdehyde:NADP+ oxidoreductase (EC 1.2.1.16, 1.2.1.79), encoded by Shal_1001 or MetaCyc_GH1X_1017_MONOMER. KEGG R00714.
- 2 H(+) + NADH(2-) + succinate(2-) <=> 4-oxobutanoate + H2O + NAD(+) in the intracellular. Succinate-semialdehyde:NAD+ oxidoreductase (EC 1.2.1.16, 1.2.1.24), encoded by Shal_1001. KEGG R00713.
- 3,4-dihydroxyphenylethyleneglycol + NAD(+) <=> H(+) + NADH(2-) + 3,4-dihydroxymandelaldehyde in the intracellular. 3,4-dihydroxyphenylethyleneglycol:NAD+ oxidoreductase (EC 1.1.1.1), encoded by Shal_1196 or Shal_2250 or Shal_3111 or Shal_4033 or MetaCyc_GH1X_2080_MONOMER or MetaCyc_GH1X_2336_MONOMER. KEGG R04880.
- H(+) + NADH(2-) + (4-hydroxyphenyl)acetaldehyde <=> 2-(4-hydroxyphenyl)ethanol + NAD(+) in the intracellular. 4-Hydroxyphenylethanol:NAD+ oxidoreductase (EC 1.1.1.1, 1.1.1.90), encoded by MetaCyc_GH1X_2080_MONOMER or MetaCyc_GH1X_2336_MONOMER. KEGG R04304.
- 3-maleylpyruvate <=> 3-fumarylpyruvate in the intracellular. 3-Maleylpyruvate cis-trans-isomerase (EC 5.2.1.2, 5.2.1.4), encoded by Shal_1535. KEGG R03868.
- H(+) + 4-maleylacetoacetate <=> homogentisate + dioxygen in the intracellular. Homogentisate:oxygen 1,2-oxidoreductase (decyclizing) (EC 1.13.11.5), encoded by Shal_2409 or MetaCyc_GH1X_2501_MONOMER. KEGG R02519.
- CO(2) + homogentisate <=> 3-(4-hydroxyphenyl)pyruvate + dioxygen in the intracellular. 4-Hydroxyphenylpyruvate:oxygen oxidoreductase (hydroxylating,decarboxylating) (EC 1.13.11.27), encoded by Shal_2410 or MetaCyc_GH1X_2502_MONOMER or MetaCyc_GH1X_2507_MONOMER. KEGG R02521.
- 2-oxoglutarate + L-tyrosine zwitterion <=> 3-(4-hydroxyphenyl)pyruvate + L-glutamate in the intracellular. L-tyrosine:2-oxoglutarate aminotransferase (EC 2.6.1.1, 2.6.1.5, 2.6.1.57, 2.6.1.9), encoded by Shal_2042 or Shal_1822 or Shal_3744 or Shal_2212 or MetaCyc_GH1X_2297_MONOMER. KEGG R00734.
- H(+) + H2O + dioxygen + L-tyrosine zwitterion <=> H(+) + NH4(+) + 3-(4-hydroxyphenyl)pyruvate + hydrogen peroxide in the intracellular. L-Tyrosine:oxygen oxidoreductase (deaminating) (EC 1.4.3.2), encoded by Shal_1822 or Shal_2042 or Shal_2212 or Shal_3744. KEGG R00729.
- pyruvate + L-tyrosine zwitterion <=> 3-(4-hydroxyphenyl)pyruvate + L-alanine zwitterion in the intracellular. L-tyrosine:pyruvate aminotransferase (EC 2.6.1.58), encoded by Shal_1822 or Shal_2042 or Shal_2212 or Shal_3744. KEGG R09254.
- (3E)-5-oxopent-3-ene-1,2,5-tricarboxylate <=> 5-Carboxy-2-oxohept-3-enedioate in the intracellular. 5-Carboxymethyl-2-hydroxymuconate delta2,delta4-2-oxo,delta3-isomerase (EC 5.3.3.10), encoded by Shal_1672. KEGG R04379.
- 4-maleylacetoacetate <=> 4-fumarylacetoacetate(2-) in the intracellular. 4-Maleylacetoacetate cis-trans-isomerase (EC 5.2.1.2), encoded by MetaCyc_GH1X_1567_MONOMER. KEGG R03181.
- H2O + 4-fumarylacetoacetate(2-) <=> H(+) + acetoacetate + fumarate(2-) in the intracellular. 4-fumarylacetoacetate fumarylhydrolase (EC 3.7.1.2), encoded by Shal_1534 or MetaCyc_GH1X_1566_MONOMER. KEGG R01364.